Cell Envelope Biosynthesis in Lactiplantibacillus plantarum WCFS1
Subsystem of iBT721_standlized (Lactobacillus_reuteri_MM41A_GEM), a genome-scale metabolic model of Lactiplantibacillus plantarum WCFS1. It holds 20 reactions and 20 genes.
The model file names no subsystems; reactions are grouped by the subsystem or pathway that their identifiers have in BiGG, VMH, KEGG or MetaCyc, so a group may be only a fragment of its pathway.

- Acetyl-CoA + D-Glucosamine 1-phosphate -> N-Acetyl-D-glucosamine 1-phosphate + CoA + H+ in the cytosol. glucosamine 1 phosphate N acetyltransferase (EC 2.3.1.157, 2.3.1.4), encoded by lp_0467.
- N-Acetyl-D-glucosamine 1-phosphate + H+ + UTP -> Diphosphate + UDP-N-acetyl-D-glucosamine in the cytosol. UDP N acetylglucosamine diphosphorylase (EC 2.7.7.23), encoded by lp_0467.
- UDP-N-acetyl-D-glucosamine + Undecaprenyl phosphate -> UMP + Undecaprenyl diphospho N-acetyl-glucosamine in the cytosol. UDP N acetylglucosamineundecaprenylphosphate N acetylglucosamine 1 phosphate transferase, encoded by lp_0730.
- UDP-N-acetyl-D-glucosamine <-> UDP-N-acetyl-D-mannosamine in the cytosol. UDP N acetylglucosamine 2 epimerase (EC 5.1.3.14), encoded by lp_1173.
- Phosphoenolpyruvate + UDP-N-acetyl-D-glucosamine -> phosphate + UDP-N-acetyl-3-O-(1-carboxyvinyl)-D-glucosamine in the cytosol. UDP N acetylglucosamine 1 carboxyvinyltransferase (EC 2.5.1.7), encoded by lp_2361 or lp_0510.
- H+ + NADPH + UDP-N-acetyl-3-O-(1-carboxyvinyl)-D-glucosamine -> NADP+ + UDP-N-acetylmuramate in the cytosol. UDP N acetylenolpyruvoylglucosamine reductase (EC 1.3.1.98), encoded by lp_0814.
- L-Alanine + ATP(4-) + UDP-N-acetylmuramate -> ADP + H+ + phosphate + UDP-N-acetylmuramoyl-L-alanine in the cytosol. UDP N acetylmuramoyl L alanine synthetase (EC 6.3.2.8), encoded by lp_1462.
- ATP(4-) + D-Glutamate + UDP-N-acetylmuramoyl-L-alanine -> ADP + H+ + phosphate + UDP-N-acetylmuramoyl-L-alanyl-D-glutamate in the cytosol. UDP N acetylmuramoyl L alanyl D glutamate synthetase (EC 6.3.2.9), encoded by lp_2197.
- meso-2,6-Diaminoheptanedioate + ATP(4-) + UDP-N-acetylmuramoyl-L-alanyl-D-glutamate -> ADP + H+ + phosphate + UDP-N-acetylmuramoyl-L-alanyl-D-gamma-glutamyl-meso-2,6-diaminopimelate in the cytosol. UDP N acetylmuramoyl L alanyl D glutamyl meso 2 6 diaminopimelate synthetase (EC 6.3.2.13), encoded by lp_0977.
- dTTP + D-Glucose 1-phosphate + H+ -> dTDPglucose + Diphosphate in the cytosol. glucose 1 phosphate thymidylyltransferase, encoded by lp_1186.
- dTDPglucose -> dTDP 4 dehydro 6 deoxy D glucose + H2O in the cytosol. dTDPglucose 4 6 dehydratase (EC 4.2.1.46), encoded by lp_1189.
- dTDP 4 dehydro 6 deoxy D glucose <-> dTDP 4 dehydro 6 deoxy L mannose in the cytosol. dTDP 4 dehydrorhamnose 3 5 epimerase (EC 5.1.3.13), encoded by lp_1188.
- dTDP 6 deoxy L mannose + NADP+ <-> dTDP 4 dehydro 6 deoxy L mannose + H+ + NADPH in the cytosol. dTDP 4 dehydrorhamnose reductase (EC 1.1.1.133), encoded by lp_1190.
- D-Glucose 1-phosphate + H+ + UTP <-> Diphosphate + UDPglucose in the cytosol. UTP glucose 1 phosphate uridylyltransferase (EC 2.7.7.64, 2.7.7.9), encoded by lp_0757.
- D-Fructose 6-phosphate + L-Glutamine -> D-Glucosamine 6-phosphate + L-Glutamate in the cytosol. glutamine fructose 6 phosphate transaminase (EC 2.6.1.16), encoded by lp_0822.
- D-Glucosamine 1-phosphate <-> D-Glucosamine 6-phosphate in the cytosol. phosphoglucosamine mutase (EC 5.4.2.10), encoded by lp_0820.
- D-Glutamate <-> L-Glutamate in the cytosol. glutamate racemase (EC 5.1.1.3), encoded by lp_2268.
- H2O + 1D-myo-Inositol 1-phosphate -> myo-Inositol + phosphate in the cytosol. myo inositol 1 phosphatase (EC 3.1.3.25), encoded by lp_2147.
- H2O + Undecaprenyl diphosphate -> H+ + phosphate + Undecaprenyl phosphate in the cytosol. undecaprenyl diphosphatase, no gene assigned.
- UDPgalactose -> UDP-D-galacto-1,4-furanose in the cytosol. UDPgalactopyranose mutase (EC 5.4.99.9), encoded by lp_1176 or lp_1219.

Genes: lp_0730, lp_0467, lp_1186, lp_0757, lp_0822, lp_2268, lp_2147, lp_0820, lp_1188, lp_1190, lp_1189, lp_0977, lp_1173, lp_2361, lp_0510, lp_2197, lp_1462, lp_0814, lp_1176, lp_1219